Vancomycin resistance - Escherichia coli APEC O78 (APEC)
KEGG pathway ecoa01502
Organism: Escherichia coli APEC O78 (APEC) (Prokaryotes > Bacteria > Enterobacteria > Escherichia)
Projected from a reference pathway through KEGG orthologs, so not all of it need apply to this organism.
Class: Human Diseases > Drug resistance: antimicrobial

Vancomycin (VCM) is a glycopeptide antibiotic agent that inhibits the synthesis of peptidolgycan in the production of bacterial cell walls. It is active in most Gram-positive bacteria and acts by binding to the D-Ala-D-Ala C-terminus of pentapeptide, thus blocking the addition of subunits to the peptidoglycan backbone. The resistance to VCM was first described among enterococci in the late 1980s in Europe. Subsequently, vancomycin-resistant enteococci (VRE) have been observed in many countries. The genes encoding resistance are carried on plasmids that can tranfer themselves from cell to cell and on tranponsons that can jump from plamids to the chromosome. Up to now, at least six resistance operon types are characterized, namely VanA, VanB, VanC, VanD, VanE and VanG. The VanA and VanB operons are detected on plasmids or in the chromosome, whereas the rest are found in the chromosome. In addition, Streptomyces, which is non-pathogenic, non-glycopeptide-producing actinomycete, also shows high-level resistance to VCM. In Streptomyces, novel genes (vanK and vanJ) are characterized with no counterparts found in the resistance clusters of pathogenic bacteria. The expression of vancomycin resistance pathway is induced by the VanS-VanR two component system, and D-Ala-D-Lac or D-Ala-D-Ser dipsipeptides are formed in place of D-Ala-D-Ala dipeptide. Thus, VCM cannot bind to pentadepsipeptide[D-Lac] or pentadepsipeptide[D-Ser]. The D-Ala-D-Lac variation shows high levels of resistance to VCM, especially in VanA type, wheras the D-Ala-D-Ser variation shows low levels of resistance. The modified pepidoglycan can interact with cross-linking enzymes (PBPs), thus cell wall is successfully formed.

Genes
* APECO78_11165: D-alanyl-D-alanine dipeptidase [K08641; EC 3.4.13.22]
* ddl (APECO78_03910): D-alanine--D-alanine ligase [K01921; EC 6.3.2.4]
* APECO78_05405: D-alanyl-alanine synthetase A [K01921; EC 6.3.2.4]
* APECO78_01175: alanine racemase [K01775; EC 5.1.1.1]
* dadX (APECO78_09815): alanine racemase [K01775; EC 5.1.1.1]
* APECO78_03880: UDP-N-acetylmuramoyl-tripeptide--D-alanyl-D-alanine ligase [K01929; EC 6.3.2.10]
* APECO78_03885: phospho-N-acetylmuramoyl-pentapeptide-transferase [K01000; EC 2.7.8.13]
* murG (APECO78_03900): undecaprenyldiphospho-muramoylpentapeptide beta-N-acetylglucosaminyltransferase [K02563; EC 2.4.1.227]
